49319.0 (lanl/friendlyNets): Riboflavin metabolism
Organism: Rubrobacter xylanophilus
9 reactions and 6 genes.
The model file names no subsystems; reactions are grouped by the subsystem or pathway that their identifiers have in BiGG, VMH, KEGG or MetaCyc, so a group may be only a fragment of its pathway.

1. D-ribulose 5-phosphate formate-lyase (L-3,4-dihydroxybutan-2-one 4-phosphate-forming) (rxn05040_c0), EC 4.1.99.12
   D-Ribulose5-phosphate → Formate + 3-4-dihydroxy-2-butanone4-phosphate + H+  (cytosol)
   Genes: WP_143526923.1

2. 5-amino-6-(D-ribitylamino)uracil butanedionetransferase (rxn03080_c0), EC 2.5.1.78
   4--1-D-Ribitylamino-5-aminouracil + 3-4-dihydroxy-2-butanone4-phosphate → 6-7-Dimethyl-8--1-D-ribityllumazine + 2 H2O + Phosphate + H+  (cytosol)
   Genes: WP_143526924.1

3. 6,7-Dimethyl-8-(1-D-ribityl)lumazine:6,7-dimethyl-8-(1-D-ribityl)lumazine 2,3-butanediyltransferase (rxn00048_c0), EC 2.5.1.9
   H+ + 2 6-7-Dimethyl-8--1-D-ribityllumazine → Riboflavin + 4--1-D-Ribitylamino-5-aminouracil  (cytosol)
   Genes: WP_143526922.1

4. ATP:riboflavin 5'-phosphotransferase (rxn00392_c0), EC 2.7.1.26
   Riboflavin + ATP → FMN + ADP + H+  (cytosol)
   Genes: WP_143526967.1

5. ATP:FMN adenylyltransferase (rxn00122_c0), EC 2.7.7.2
   ATP + FMN → PPi + FAD  (cytosol)
   Genes: WP_143526967.1

6. GTP 7,8-8,9-dihydrolase (diphosphate-forming) (rxn00300_c0), EC 3.5.4.25
   3 H2O + GTP → 2,5-Diamino-6-(5'-phosphoribosylamino)-4-pyrimidineone + PPi + Formate + 3 H+  (cytosol)
   Genes: WP_143526923.1

7. 2,5-diamino-6-(5-phospho-D-ribitylamino)pyrimidin-4(3H)-one:NAD+ 1'-oxidoreductase (rxn10504_c0), EC 1.1.1.302
   NADH + H+ + 2,5-Diamino-6-(5'-phosphoribosylamino)-4-pyrimidineone ⇌ 2,5-diamino-6-ribitylamino-4(3H)-pyrimidinone 5'-phosphate + NAD  (cytosol)
   Genes: WP_172620658.1

8. 2,5-diamino-6-ribitylamino-4(3H)-pyrimidinone 5'-phosphate deaminase (rxn10506_c0), EC 3.5.4.-
   H2O + H+ + 2,5-diamino-6-ribitylamino-4(3H)-pyrimidinone 5'-phosphate → NH3 + 5-Amino-6--5-phosphoribitylaminouracil  (cytosol)

9. 5-amino-6-(5-phosphoribitylamino)uracil:NADP+ 1'-oxidoreductase (rxn02474_c0), EC 1.1.1.193
   5-Amino-6--5-phosphoribitylaminouracil + NADP ⇌ 5-Amino-6--5-phosphoribosylaminouracil + NADPH + H+  (cytosol)
   Genes: WP_197735535.1

Genes: WP_143526923.1, WP_143526967.1, WP_143526924.1, WP_143526922.1, WP_197735535.1, WP_172620658.1